One subsystem of GCA_001077535.2 (dienerlab/2026_strain_course), a genome-scale metabolic model of an organism or community that the file does not name: 3 reactions and 4 genes.

- H+ + CO2 + Acetyl-CoA + 2 Reducedferredoxin <-> Pyruvate + CoA + 2 Oxidizedferredoxin in the cytosol. pyruvate ferredoxin oxidoreductase (EC 1.2.7.1), no gene assigned.
- 2 H+ + Pyruvate + FMN + CoA -> CO2 + Acetyl-CoA + FMNH2 in the cytosol. PDH2 (EC 1.2.7.1), no gene assigned.
- CoA + 2-Oxobutyrate + 2 Oxidizedferredoxin -> H+ + CO2 + Propionyl-CoA + 2 Reducedferredoxin in the cytosol. 2-oxobutanoate:ferredoxin 2-oxidoreductase (CoA-propionylating) (EC 1.2.7.1), encoded by (CP011968_1_125 or CP011968_1_2145 or CP011968_1_2384) and CP011968_1_126.

Genes: CP011968_1_125, CP011968_1_2145, CP011968_1_2384, CP011968_1_126

Subsystem: PWY-8275